SRR9274882.asm1 (Gibbons-Lab/2021_microbiome_course_data): Metabolite Repair
Organism: an organism or community that the file does not name
8 reactions and 2 genes.
The model file names no subsystems; reactions are grouped by the subsystem or pathway that their identifiers have in BiGG, VMH, KEGG or MetaCyc, so a group may be only a fragment of its pathway.

1. NADH hydratase (NADHHR)
   H2O + Nicotinamide adenine dinucleotide - reduced → (R)-NADHX  (cytosol)
   Genes: k141_44_189 (can also be spontaneous)

2. NADHX epimerase (NADHXE)
   Adenosine 5'-(3-{5-[(2S)-5-carbamoyl-2-hydroxy-3,4-dihydropyridin-1-yl]-5-deoxy-?-D-ribofuranosyl} dihydrogen diphosphate) ⇌ (R)-NADHX  (cytosol)
   Genes: k141_42_42

3. NADH hydratase (NADHHS)
   H2O + Nicotinamide adenine dinucleotide - reduced → Adenosine 5'-(3-{5-[(2S)-5-carbamoyl-2-hydroxy-3,4-dihydropyridin-1-yl]-5-deoxy-?-D-ribofuranosyl} dihydrogen diphosphate)  (cytosol)
   Genes: k141_44_189 (can also be spontaneous)

4. NADHX dehydratase (NADHXD)
   ADP + Adenosine 5'-(3-{5-[(2S)-5-carbamoyl-2-hydroxy-3,4-dihydropyridin-1-yl]-5-deoxy-?-D-ribofuranosyl} dihydrogen diphosphate) → AMP + H+ + Nicotinamide adenine dinucleotide - reduced + Phosphate  (cytosol)
   Genes: k141_42_42

5. NADPH hydratase (NADPHHR)
   H2O + Nicotinamide adenine dinucleotide phosphate - reduced → (R)-NADPHX  (cytosol)
   Genes: k141_44_189 (can also be spontaneous)

6. NADPHX epimerase (NADPHXE)
   (R)-NADPHX ⇌ (S)-NADPHX  (cytosol)
   Genes: k141_42_42

7. NADPHX dehydratase (NADPHXD)
   ADP + (S)-NADPHX → AMP + H+ + Nicotinamide adenine dinucleotide phosphate - reduced + Phosphate  (cytosol)
   Genes: k141_42_42

8. NADPH hydratase (NADPHHS)
   H2O + Nicotinamide adenine dinucleotide phosphate - reduced → (S)-NADPHX  (cytosol)
   Genes: k141_44_189 (can also be spontaneous)

Genes: k141_44_189, k141_42_42